Path2Models BMID000000141756: Limonene and pinene degradation
Organism: Corynebacterium diphtheriae (strain HC04)
2 reactions and 1 gene.
The model assigns no subsystems; reactions are grouped by the KEGG pathway of their KEGG reaction, so a group may be only a fragment of its pathway. Arrows are two-way because the pipeline did not curate directions.

reaction | equation | compartment | EC | gene rule | PMID
trans-2-Methyl-5-isopropylhexa-2,5-dienoyl-CoA hydro-lyase | 3-Hydroxy-2,6-dimethyl-5-methylene-heptanoyl-CoA <=> trans-2-Methyl-5-isopropylhexa-2,5-dienoyl-CoA + H2O | intracellular | 4.2.1.17 | CDHC04_0717 | -
cis-2-Methyl-5-isopropylhexa-2,5-dienoyl-CoA hydro-lyase | 3-Hydroxy-2,6-dimethyl-5-methylene-heptanoyl-CoA <=> cis-2-Methyl-5-isopropylhexa-2,5-dienoyl-CoA + H2O | intracellular | 4.2.1.17 | CDHC04_0717 | -